Biosynthesis of nucleotide sugars - Bacillus aerophilus
KEGG pathway baer01250
Organism: Bacillus aerophilus (Prokaryotes > Bacteria > Bacilli > Bacillus)
The steps and any description are KEGG's general ones. This genome's genes are matched to them by orthology.
Class: Pathway map

UDP-MurNAc biosynthesis, Fru-6P => UDP-MurNAc (module M00995, complete in this genome):
1) D-Fructose 6-phosphate => D-Glucosamine 6-phosphate. L-Glutamine + D-Fructose 6-phosphate <=> L-Glutamate + D-Glucosamine 6-phosphate (R00768, EC 2.6.1.16). Catalysed by glutamine---fructose-6-phosphate transaminase (isomerizing): glmS (BAE_08635).
2) D-Glucosamine 6-phosphate => alpha-D-Glucosamine 1-phosphate. alpha-D-Glucosamine 1-phosphate <=> D-Glucosamine 6-phosphate (R02060, EC 5.4.2.10). Catalysed by phosphoglucosamine mutase: BAE_08630.
3) alpha-D-Glucosamine 1-phosphate => N-Acetyl-alpha-D-glucosamine 1-phosphate. Acetyl-CoA + alpha-D-Glucosamine 1-phosphate <=> CoA + N-Acetyl-alpha-D-glucosamine 1-phosphate (R05332, EC 2.3.1.157). Catalysed by bifunctional UDP-N-acetylglucosamine pyrophosphorylase / glucosamine-1-phosphate N-acetyltransferase: glmU (BAE_07855).
4) N-Acetyl-alpha-D-glucosamine 1-phosphate => UDP-N-acetyl-alpha-D-glucosamine. UTP + N-Acetyl-alpha-D-glucosamine 1-phosphate <=> Diphosphate + UDP-N-acetyl-alpha-D-glucosamine (R00416, EC 2.7.7.23). Catalysed by bifunctional UDP-N-acetylglucosamine pyrophosphorylase / glucosamine-1-phosphate N-acetyltransferase: glmU.
5) UDP-N-acetyl-alpha-D-glucosamine => UDP-N-acetyl-3-(1-carboxyvinyl)-D-glucosamine. Phosphoenolpyruvate + UDP-N-acetyl-alpha-D-glucosamine <=> UDP-N-acetyl-3-(1-carboxyvinyl)-D-glucosamine + Orthophosphate (R00660, EC 2.5.1.7). Catalysed by UDP-N-acetylglucosamine 1-carboxyvinyltransferase: murA (BAE_05515), BAE_05675.
6) UDP-N-acetyl-3-(1-carboxyvinyl)-D-glucosamine => UDP-N-acetylmuramate. UDP-N-acetylmuramate + NAD+ <=> UDP-N-acetyl-3-(1-carboxyvinyl)-D-glucosamine + NADH + H+ (R03191, EC 1.3.1.98). Catalysed by UDP-N-acetylmuramate dehydrogenase: BAE_14975. Alternatively: UDP-N-acetylmuramate + NADP+ <=> UDP-N-acetyl-3-(1-carboxyvinyl)-D-glucosamine + NADPH + H+ (R03192, EC 1.3.1.98). Catalysed by UDP-N-acetylmuramate dehydrogenase: BAE_14975.

dTDP-L-Rha biosynthesis, Glc-1P => dTDP-L-Rha (module M00793, complete in this genome):
1) D-Glucose 1-phosphate => dTDP-glucose. dTTP + D-Glucose 1-phosphate <=> Diphosphate + dTDP-glucose (R02328, EC 2.7.7.24). Catalysed by glucose-1-phosphate thymidylyltransferase: BAE_06010.
2) dTDP-glucose => dTDP-4-oxo-6-deoxy-D-glucose. dTDP-glucose <=> dTDP-4-oxo-6-deoxy-D-glucose + H2O (R06513, EC 4.2.1.46). Catalysed by dTDP-glucose 4,6-dehydratase: rfbB (BAE_06005).
3) dTDP-4-oxo-6-deoxy-D-glucose <=> dTDP-4-dehydro-beta-L-rhamnose (R06514, EC 5.1.3.13). Catalysed by dTDP-4-dehydrorhamnose 3,5-epimerase: BAE_05995.
4) dTDP-4-dehydro-beta-L-rhamnose => dTDP-L-rhamnose. dTDP-L-rhamnose + NADP+ <=> dTDP-4-dehydro-beta-L-rhamnose + NADPH + H+ (R02777, EC 1.1.1.133). Catalysed by dTDP-4-dehydrorhamnose reductase: rfbD (BAE_06000).

UDP-Glc biosynthesis, Glc => UDP-Glc (module M00549, complete in this genome):
1) alpha-D-Glucose => alpha-D-Glucose 6-phosphate. ATP + alpha-D-Glucose <=> ADP + alpha-D-Glucose 6-phosphate (R01786, EC 2.7.1.2). Catalysed by glucokinase: BAE_18990.
2) alpha-D-Glucose 6-phosphate => D-Glucose 1-phosphate. D-Glucose 1-phosphate <=> alpha-D-Glucose 6-phosphate (R00959, EC 5.4.2.2). Catalysed by phosphoglucomutase: BAE_12290.
3) D-Glucose 1-phosphate => UDP-glucose. UTP + D-Glucose 1-phosphate <=> Diphosphate + UDP-glucose (R00289, EC 2.7.7.9). Catalysed by UTP--glucose-1-phosphate uridylyltransferase: galU (BAE_05050), galU (BAE_16870).

UDP-Gal biosynthesis, Gal => UDP-Gal (module M00554, complete in this genome):
1) alpha-D-Galactose => alpha-D-Galactose 1-phosphate. ATP + alpha-D-Galactose <=> ADP + alpha-D-Galactose 1-phosphate (R01092, EC 2.7.1.6). Catalysed by galactokinase: BAE_06200.
2) alpha-D-Galactose 1-phosphate => UDP-alpha-D-galactose. UDP-glucose + alpha-D-Galactose 1-phosphate <=> D-Glucose 1-phosphate + UDP-alpha-D-galactose (R00955, EC 2.7.7.12). Catalysed by UDPglucose--hexose-1-phosphate uridylyltransferase: galT (BAE_06190).

CDP-Abe biosynthesis, Glc-1P => CDP-Abe (module M01030, partly present):
1) D-Glucose 1-phosphate => CDP-glucose. CTP + D-Glucose 1-phosphate <=> Diphosphate + CDP-glucose (R00956, EC 2.7.7.33). Catalysed by glucose-1-phosphate cytidylyltransferase: rfbF (BAE_11115).
2) CDP-glucose => CDP-4-dehydro-6-deoxy-D-glucose. CDP-glucose <=> CDP-4-dehydro-6-deoxy-D-glucose + H2O (R02426, EC 4.2.1.45). Catalysed by CDP-glucose 4,6-dehydratase: BAE_11120.
3) CDP-4-dehydro-6-deoxy-D-glucose => CDP-4-dehydro-3,6-dideoxy-D-glucose. Reaction R03391 or R03392. No gene is listed for this step.
4) CDP-4-dehydro-3,6-dideoxy-D-glucose => CDP-abequose. Reaction R08711. No gene is listed for this step.

Further reactions:
  D-Fructose 6-phosphate <=> D-Mannose 6-phosphate. D-Mannose 6-phosphate <=> D-Fructose 6-phosphate (R00772, EC 5.3.1.8). Catalysed by mannose-6-phosphate isomerase: BAE_05100.
  UDP-glucose => UDP-glucuronate. UDP-glucose + H2O + 2 NAD+ <=> UDP-glucuronate + 2 NADH + 2 H+ (R00286, EC 1.1.1.22). Catalysed by UDPglucose 6-dehydrogenase: BAE_04995, BAE_05305.
  UDP-N-acetyl-alpha-D-glucosamine <=> UDP-N-acetyl-D-mannosamine (R00420, EC 5.1.3.14). Catalysed by UDP-N-acetylglucosamine 2-epimerase (non-hydrolysing): BAE_05045.
  UDP-glucose <=> UDP-alpha-D-galactose (R00291, EC 5.1.3.2). Catalysed by UDP-glucose 4-epimerase: BAE_04990, galE (BAE_06195).
  alpha-D-Glucose 6-phosphate <=> D-Fructose 6-phosphate (R13199, EC 5.3.1.9). Catalysed by glucose-6-phosphate isomerase: BAE_02645.
  D-Fructose => D-Fructose 6-phosphate. ATP + D-Fructose <=> ADP + D-Fructose 6-phosphate (R00760, EC 2.7.1.4). Catalysed by fructokinase: BAE_03590, BAE_08970.

Modules complete in this genome:
  UDP-Glc biosynthesis, Glc => UDP-Glc (M00549)
  UDP-Gal biosynthesis, Gal => UDP-Gal (M00554)
  dTDP-L-Rha biosynthesis, Glc-1P => dTDP-L-Rha (M00793)
  UDP-GlcNAc biosynthesis, prokaryotes, Fru-6P => UDP-GlcNAc (M00909)
  UDP-MurNAc biosynthesis, Fru-6P => UDP-MurNAc (M00995)
